One subsystem of KBase model GCF_000007025.1, a genome-scale metabolic model of Rickettsia conorii str. Malish 7: 4 reactions.
The model file names no subsystems; reactions are grouped by the subsystem or pathway that their identifiers have in BiGG, VMH, KEGG or MetaCyc, so a group may be only a fragment of its pathway.

reaction | equation | compartment | EC | gene rule | PMID
Phosphoenolpyruvate:D-erythrose-4-phosphate C-(1-carboxyvinyl)transferase (phosphate hydrolysing, 2-carboxy-2-oxoethyl-forming) | H2O + Phosphoenolpyruvate + D-Erythrose4-phosphate → Phosphate + DAHP | cytosol | 2.5.1.54, 4.1.2.15 | - | -
2-Dehydro-3-deoxy-D-arabino-heptonate 7-phosphate phosphate-lyase (cyclyzing) | DAHP → Phosphate + 5-Dehydroquinate | cytosol | 4.2.3.4 | - | -
3-Dehydroquinate hydro-lyase | 5-Dehydroquinate → H2O + 3-Dehydroshikimate | cytosol | 4.2.1.10 | - | -
3-Dehydroshikimate hydro-lyase | 3-Dehydroshikimate → H2O + Protocatechuate | cytosol | 4.2.1.118 | - | -

Subsystem: Phenylalanine, tyrosine and tryptophan biosynthesis